Metabolic pathways - Moritella marina (part 3 of 8)
KEGG pathway mmaa01100
Organism: Moritella marina (Prokaryotes > Bacteria > other Gammaproteobacteria > Moritella)
Derived from the reference map by orthology, which does not show that the pathway is active here.
Only part of this genome's gene assignments is listed here.

## Pyridoxal phosphate biosynthesis, erythrose-4P => pyridoxal-P (module M00124, complete in this genome)
(5) 2-Amino-3-oxo-4-phosphonooxybutyrate <=> 3-Amino-2-oxopropyl phosphate. 2-Amino-3-oxo-4-phosphonooxybutyrate <=> 3-Amino-2-oxopropyl phosphate + CO2 (R07406, EC 1.1.1.262). Catalysed by 4-hydroxythreonine-4-phosphate dehydrogenase: pdxA.
(6) 3-Amino-2-oxopropyl phosphate <=> Pyridoxine phosphate. 3-Amino-2-oxopropyl phosphate + 1-Deoxy-D-xylulose 5-phosphate <=> Pyridoxine phosphate + Orthophosphate + 2 H2O (R05838, EC 2.6.99.2). Catalysed by pyridoxine 5-phosphate synthase: pdxJ (FR932_15545).
(7) Pyridoxine phosphate <=> Pyridoxal phosphate. Pyridoxine phosphate + Oxygen <=> Hydrogen peroxide + Pyridoxal phosphate (R00278, EC 1.4.3.5). Catalysed by pyridoxamine 5'-phosphate oxidase: pdxH (FR932_01555).

## UDP-MurNAc biosynthesis, Fru-6P => UDP-MurNAc (module M00995, complete in this genome)
(1) D-Fructose 6-phosphate <=> D-Glucosamine 6-phosphate. L-Glutamine + D-Fructose 6-phosphate <=> L-Glutamate + D-Glucosamine 6-phosphate (R00768, EC 2.6.1.16). Catalysed by glutamine---fructose-6-phosphate transaminase (isomerizing): glmS (FR932_02635).
(2) D-Glucosamine 6-phosphate <=> alpha-D-Glucosamine 1-phosphate. alpha-D-Glucosamine 1-phosphate <=> D-Glucosamine 6-phosphate (R02060, EC 5.4.2.10). Catalysed by phosphoglucosamine mutase: glmM (FR932_00420).
(3) alpha-D-Glucosamine 1-phosphate <=> N-Acetyl-alpha-D-glucosamine 1-phosphate. Acetyl-CoA + alpha-D-Glucosamine 1-phosphate <=> CoA + N-Acetyl-alpha-D-glucosamine 1-phosphate (R05332, EC 2.3.1.157). Catalysed by bifunctional UDP-N-acetylglucosamine pyrophosphorylase / glucosamine-1-phosphate N-acetyltransferase: glmU (FR932_17750).
(4) N-Acetyl-alpha-D-glucosamine 1-phosphate <=> UDP-N-acetyl-alpha-D-glucosamine. UTP + N-Acetyl-alpha-D-glucosamine 1-phosphate <=> Diphosphate + UDP-N-acetyl-alpha-D-glucosamine (R00416, EC 2.7.7.23). Catalysed by bifunctional UDP-N-acetylglucosamine pyrophosphorylase / glucosamine-1-phosphate N-acetyltransferase: glmU.
(5) UDP-N-acetyl-alpha-D-glucosamine <=> UDP-N-acetyl-3-(1-carboxyvinyl)-D-glucosamine. Phosphoenolpyruvate + UDP-N-acetyl-alpha-D-glucosamine <=> UDP-N-acetyl-3-(1-carboxyvinyl)-D-glucosamine + Orthophosphate (R00660, EC 2.5.1.7). Catalysed by UDP-N-acetylglucosamine 1-carboxyvinyltransferase: murA (FR932_19075).
(6) UDP-N-acetyl-3-(1-carboxyvinyl)-D-glucosamine <=> UDP-N-acetylmuramate. UDP-N-acetylmuramate + NAD+ <=> UDP-N-acetyl-3-(1-carboxyvinyl)-D-glucosamine + NADH + H+ (R03191, EC 1.3.1.98). Catalysed by UDP-N-acetylmuramate dehydrogenase: murB (FR932_16615). Alternatively: UDP-N-acetylmuramate + NADP+ <=> UDP-N-acetyl-3-(1-carboxyvinyl)-D-glucosamine + NADPH + H+ (R03192, EC 1.3.1.98). Catalysed by UDP-N-acetylmuramate dehydrogenase: murB.

## Tryptophan biosynthesis, chorismate => tryptophan (module M00023, complete in this genome)
(1) Chorismate <=> Anthranilate. Chorismate + Ammonia <=> Anthranilate + Pyruvate + H2O (R00985, EC 4.1.3.27). Catalysed by anthranilate synthase component I: FR932_12490; anthranilate synthase component II: FR932_12495. Alternatively: Chorismate + L-Glutamine <=> Anthranilate + Pyruvate + L-Glutamate (R00986, EC 4.1.3.27). Catalysed by anthranilate synthase component I: FR932_12490; anthranilate synthase component II: FR932_12495.
(2) Anthranilate <=> N-(5-Phospho-D-ribosyl)anthranilate. N-(5-Phospho-D-ribosyl)anthranilate + Diphosphate <=> Anthranilate + 5-Phospho-alpha-D-ribose 1-diphosphate (R01073, EC 2.4.2.18). Catalysed by anthranilate phosphoribosyltransferase: trpD (FR932_12500).
(3) N-(5-Phospho-D-ribosyl)anthranilate <=> 1-(2-Carboxyphenylamino)-1-deoxy-D-ribulose 5-phosphate (R03509, EC 5.3.1.24). Catalysed by indole-3-glycerol phosphate synthase / phosphoribosylanthranilate isomerase: trpCF (FR932_12505).
(4) 1-(2-Carboxyphenylamino)-1-deoxy-D-ribulose 5-phosphate <=> Indoleglycerol phosphate. 1-(2-Carboxyphenylamino)-1-deoxy-D-ribulose 5-phosphate <=> Indoleglycerol phosphate + CO2 + H2O (R03508, EC 4.1.1.48). Catalysed by indole-3-glycerol phosphate synthase / phosphoribosylanthranilate isomerase: trpCF.
(5) Indoleglycerol phosphate <=> L-Tryptophan. L-Serine + Indoleglycerol phosphate <=> L-Tryptophan + D-Glyceraldehyde 3-phosphate + H2O (R02722, EC 4.2.1.20). Catalysed by tryptophan synthase alpha chain: trpA (FR932_12515); tryptophan synthase beta chain: trpB (FR932_12510).

## Glyoxylate cycle (module M00012, complete in this genome)
(1) Acetyl-CoA + Oxaloacetate <=> Citrate. Reaction R00351 (FR932_07680, prpC), as in step 1 of module M00009.
(2) Citrate <=> cis-Aconitate. Reaction R01325 (acnB), as in step 2 of module M00009.
(3) cis-Aconitate <=> Isocitrate. Reaction R01900 (acnB), as in step 2 of module M00009.
(4) Isocitrate <=> Glyoxylate. Isocitrate <=> Succinate + Glyoxylate (R00479, EC 4.1.3.1). Catalysed by isocitrate/methylisocitrate lyase: FR932_00580, FR932_00625.
(5) Acetyl-CoA + Glyoxylate <=> (S)-Malate. (S)-Malate + CoA <=> Acetyl-CoA + H2O + Glyoxylate (R00472, EC 2.3.3.9). Catalysed by malate synthase: FR932_00575.
(6) (S)-Malate <=> Oxaloacetate. Reaction R00342 (mdh), as in step 10 of module M00009.

## Pyrimidine deoxyribonucleotide biosynthesis, UDP => dTTP (module M00938, complete in this genome)
(1) UDP <=> dUDP. Reaction R02018 (nrdA, nrdB), as in step 7 of module M00053.
(2) dUDP <=> dUTP. Reaction R02331 (FR932_14300), as in step 8 of module M00053.
(3) dUTP <=> dUMP. dUTP + H2O <=> dUMP + Diphosphate (R02100, EC 3.6.1.23). Catalysed by dUTP diphosphatase: FR932_16995.
(4) dUMP <=> dTMP. dUMP + 5,10-Methylenetetrahydrofolate <=> Dihydrofolate + dTMP (R02101, EC 2.1.1.45). Catalysed by thymidylate synthase: FR932_15345.
(5) dTMP <=> dTDP. ATP + dTMP <=> ADP + dTDP (R02094, EC 2.7.4.9). Catalysed by dTMP kinase: FR932_06330.
(6) dTDP <=> dTTP. ATP + dTDP <=> ADP + dTTP (R02093, EC 2.7.4.6). Catalysed by nucleoside-diphosphate kinase: FR932_14300.

## Adenine ribonucleotide degradation, AMP => Urate (module M00958, complete in this genome)
(1) AMP <=> IMP. Reaction R00181.
(2) IMP <=> Inosine. IMP + H2O <=> Inosine + Orthophosphate (R01126, EC 3.1.3.5). Catalysed by 5'-nucleotidase: FR932_05685, FR932_15825; 5'-nucleotidase / UDP-sugar diphosphatase: FR932_00230, FR932_00250.
(3) From the substrate of step 1: AMP <=> Adenosine. AMP + H2O <=> Adenosine + Orthophosphate (R00183, EC 3.1.3.5). Catalysed by 5'-nucleotidase: FR932_05685, FR932_15825; 5'-nucleotidase / UDP-sugar diphosphatase: FR932_00230, FR932_00250.
(4) Adenosine <=> Inosine. Adenosine + H2O <=> Inosine + Ammonia (R01560, EC 3.5.4.4). Catalysed by adenosine deaminase: FR932_10535; purine-nucleoside/S-methyl-5'-thioadenosine phosphorylase / adenosine deaminase: pgeF (FR932_20410).
(5) Inosine <=> Hypoxanthine. Inosine + Orthophosphate <=> Hypoxanthine + alpha-D-Ribose 1-phosphate (R01863, EC 2.4.2.1). Catalysed by purine-nucleoside phosphorylase: deoD (FR932_21075); purine-nucleoside/S-methyl-5'-thioadenosine phosphorylase / adenosine deaminase: pgeF; purine/pyrimidine-nucleoside phosphorylase: FR932_05010.
(6) Hypoxanthine <=> Xanthine. Hypoxanthine + NAD+ + H2O <=> Xanthine + NADH + H+ (R01768, EC 1.17.1.4). Catalysed by xanthine dehydrogenase small subunit: xdhA (FR932_11540); xanthine dehydrogenase large subunit: xdhB (FR932_11535).
(7) Xanthine <=> Urate. Xanthine + NAD+ + H2O <=> Urate + NADH + H+ (R02103, EC 1.17.1.4). Catalysed by xanthine dehydrogenase small subunit: xdhA; xanthine dehydrogenase large subunit: xdhB.

## Ornithine biosynthesis, glutamate => ornithine (module M00028, complete in this genome)
(1) L-Glutamate <=> N-Acetyl-L-glutamate. Acetyl-CoA + L-Glutamate <=> CoA + N-Acetyl-L-glutamate (R00259, EC 2.3.1.1). Catalysed by argininosuccinate lyase / amino-acid N-acetyltransferase: argH (FR932_18545); amino-acid N-acetyltransferase: FR932_04485.
(2) N-Acetyl-L-glutamate <=> N-Acetyl-L-glutamate 5-phosphate. ATP + N-Acetyl-L-glutamate <=> ADP + N-Acetyl-L-glutamate 5-phosphate (R02649, EC 2.7.2.8). Catalysed by acetylglutamate kinase: argB (FR932_18530).
(3) N-Acetyl-L-glutamate 5-phosphate <=> N-Acetyl-L-glutamate 5-semialdehyde. N-Acetyl-L-glutamate 5-semialdehyde + Orthophosphate + NADP+ <=> N-Acetyl-L-glutamate 5-phosphate + NADPH + H+ (R03443, EC 1.2.1.38). Catalysed by N-acetyl-gamma-glutamyl-phosphate reductase: argC (FR932_03855), argC (FR932_18525).
(4) N-Acetyl-L-glutamate 5-semialdehyde <=> N-Acetylornithine. N-Acetylornithine + 2-Oxoglutarate <=> N-Acetyl-L-glutamate 5-semialdehyde + L-Glutamate (R02283, EC 2.6.1.11). Catalysed by acetylornithine/N-succinyldiaminopimelate aminotransferase: FR932_16100.
(5) N-Acetylornithine <=> L-Ornithine. N-Acetylornithine + H2O <=> Acetate + L-Ornithine (R00669, EC 3.5.1.16). Catalysed by acetylornithine deacetylase: argE (FR932_18520).

## Guanine ribonucleotide biosynthesis, IMP => GDP,GTP (module M00050, complete in this genome)
(1) IMP <=> Xanthosine 5'-phosphate. IMP + NAD+ + H2O <=> Xanthosine 5'-phosphate + NADH + H+ (R01130, EC 1.1.1.205). Catalysed by IMP dehydrogenase: guaB (FR932_13905).
(2) Xanthosine 5'-phosphate <=> GMP. ATP + Xanthosine 5'-phosphate + Ammonia <=> AMP + Diphosphate + GMP (R01230, EC 6.3.5.2). Catalysed by GMP synthase (glutamine-hydrolysing): FR932_05700, guaA (FR932_13900). Alternatively: ATP + Xanthosine 5'-phosphate + L-Glutamine + H2O <=> AMP + Diphosphate + GMP + L-Glutamate (R01231, EC 6.3.5.2). Catalysed by GMP synthase (glutamine-hydrolysing): FR932_05700, guaA.
(3) GMP <=> GDP. ATP + GMP <=> ADP + GDP (R00332, EC 2.7.4.8). Catalysed by guanylate kinase: FR932_17180.
(4) GDP <=> GTP. ATP + GDP <=> ADP + GTP (R00330, EC 2.7.4.6). Catalysed by nucleoside-diphosphate kinase: FR932_14300.

## Pyrimidine ribonucleotide biosynthesis, UMP => UDP/UTP,CDP/CTP (module M00052, complete in this genome)
(1) UMP <=> UDP. ATP + UMP <=> ADP + UDP (R00158, EC 2.7.4.22). Catalysed by uridylate kinase: pyrH (FR932_20785).
(2) UDP <=> UTP. ATP + UDP <=> ADP + UTP (R00156, EC 2.7.4.6). Catalysed by nucleoside-diphosphate kinase: FR932_14300.
(3) UTP <=> CTP. ATP + UTP + Ammonia <=> ADP + Orthophosphate + CTP (R00571, EC 6.3.4.2). Catalysed by CTP synthase: FR932_15505. Alternatively: ATP + UTP + L-Glutamine + H2O <=> ADP + Orthophosphate + CTP + L-Glutamate (R00573, EC 6.3.4.2). Catalysed by CTP synthase: FR932_15505.
(4) CTP <=> CDP. ATP + CDP <=> ADP + CTP (R00570, EC 2.7.4.6). Catalysed by nucleoside-diphosphate kinase: FR932_14300.

## NAD biosynthesis, aspartate => quinolinate => NAD (module M00115, complete in this genome)
(1) L-Aspartate <=> Iminoaspartate. L-Aspartate + Oxygen <=> Iminoaspartate + Hydrogen peroxide (R00481, EC 1.4.3.16). Catalysed by L-aspartate oxidase: nadB (FR932_15595).
(2) Iminoaspartate <=> Quinolinate. Quinolinate + 2 H2O + Orthophosphate <=> Iminoaspartate + Glycerone phosphate (R04292, EC 2.5.1.72). Catalysed by quinolinate synthase: nadA (FR932_03210).
(3) Quinolinate <=> Nicotinate D-ribonucleotide. Nicotinate D-ribonucleotide + Diphosphate + CO2 <=> Quinolinate + 5-Phospho-alpha-D-ribose 1-diphosphate (R03348, EC 2.4.2.19). Catalysed by nicotinate-nucleotide pyrophosphorylase (carboxylating): nadC (FR932_19300).
(4) Nicotinate D-ribonucleotide <=> Deamino-NAD+. ATP + Nicotinate D-ribonucleotide <=> Diphosphate + Deamino-NAD+ (R03005, EC 2.7.7.18). Catalysed by nicotinate-nucleotide adenylyltransferase: nadD (FR932_14665).
(5) Deamino-NAD+ <=> NAD+. ATP + Deamino-NAD+ + Ammonia <=> AMP + Diphosphate + NAD+ (R00189, EC 6.3.1.5). Catalysed by NAD+ synthase: nadE (FR932_17745).

## Pantothenate biosynthesis, valine/L-aspartate => pantothenate (module M00119, complete in this genome)
(1) L-Valine <=> 3-Methyl-2-oxobutanoic acid. Reaction R01214 (FR932_18125), as in step 5 of module M00019.
(2) 3-Methyl-2-oxobutanoic acid <=> 2-Dehydropantoate. 5,10-Methylenetetrahydrofolate + 3-Methyl-2-oxobutanoic acid + H2O <=> Tetrahydrofolate + 2-Dehydropantoate (R01226, EC 2.1.2.11). Catalysed by 3-methyl-2-oxobutanoate hydroxymethyltransferase: panB (FR932_00725).
(3) 2-Dehydropantoate <=> (R)-Pantoate. (R)-Pantoate + NADP+ <=> 2-Dehydropantoate + NADPH + H+ (R02472, EC 1.1.1.169). Catalysed by 2-dehydropantoate 2-reductase: FR932_14625.
(4) New starting compound: L-Aspartate <=> beta-Alanine. L-Aspartate <=> beta-Alanine + CO2 (R00489, EC 4.1.1.11). Catalysed by aspartate 1-decarboxylase: panD (FR932_00715).
(5) (R)-Pantoate + beta-Alanine <=> Pantothenate. ATP + (R)-Pantoate + beta-Alanine <=> AMP + Diphosphate + Pantothenate (R02473, EC 6.3.2.1). Catalysed by pantoate--beta-alanine ligase: panC (FR932_00720).

## Coenzyme A biosynthesis, pantothenate => CoA (module M00120, complete in this genome)
(1) Pantothenate <=> D-4'-Phosphopantothenate. ATP + Pantothenate <=> ADP + D-4'-Phosphopantothenate (R03018, EC 2.7.1.33). Catalysed by type I pantothenate kinase: FR932_19110.
(2) D-4'-Phosphopantothenate <=> (R)-4'-Phosphopantothenoyl-L-cysteine. CTP + D-4'-Phosphopantothenate + L-Cysteine <=> CMP + Diphosphate + (R)-4'-Phosphopantothenoyl-L-cysteine (R04231, EC 6.3.2.5). Catalysed by phosphopantothenoylcysteine decarboxylase / phosphopantothenate---cysteine ligase: coaBC (FR932_16990).
(3) (R)-4'-Phosphopantothenoyl-L-cysteine <=> Pantetheine 4'-phosphate. (R)-4'-Phosphopantothenoyl-L-cysteine <=> Pantetheine 4'-phosphate + CO2 (R03269, EC 4.1.1.36). Catalysed by phosphopantothenoylcysteine decarboxylase / phosphopantothenate---cysteine ligase: coaBC.
(4) Pantetheine 4'-phosphate <=> Dephospho-CoA. ATP + Pantetheine 4'-phosphate <=> Diphosphate + Dephospho-CoA (R03035, EC 2.7.7.3). Catalysed by pantetheine-phosphate adenylyltransferase: coaD (FR932_16960).
(5) Dephospho-CoA <=> CoA. ATP + Dephospho-CoA <=> ADP + CoA (R00130, EC 2.7.1.24). Catalysed by dephospho-CoA kinase: coaE (FR932_19275).

## Biotin biosynthesis, pimeloyl-ACP/CoA => biotin (module M00123, complete in this genome)
(1) Pimeloyl-[acyl-carrier protein] <=> 8-Amino-7-oxononanoate. Pimeloyl-[acyl-carrier protein] + L-Alanine <=> 8-Amino-7-oxononanoate + Acyl-carrier protein + CO2 (R10124, EC 2.3.1.47). Catalysed by 8-amino-7-oxononanoate synthase: FR932_07770.
(2) New starting compound: Pimeloyl-CoA <=> 8-Amino-7-oxononanoate. Pimeloyl-CoA + L-Alanine <=> 8-Amino-7-oxononanoate + CoA + CO2 (R03210, EC 2.3.1.47). Catalysed by 8-amino-7-oxononanoate synthase: FR932_07770.
(3) 8-Amino-7-oxononanoate <=> 7,8-Diaminononanoate. S-Adenosyl-L-methionine + 8-Amino-7-oxononanoate <=> S-Adenosyl-4-methylthio-2-oxobutanoate + 7,8-Diaminononanoate (R03231, EC 2.6.1.62). Catalysed by adenosylmethionine---8-amino-7-oxononanoate aminotransferase: bioA (FR932_07780).
(4) 7,8-Diaminononanoate <=> Dethiobiotin. ATP + 7,8-Diaminononanoate + CO2 <=> ADP + Orthophosphate + Dethiobiotin (R03182, EC 6.3.3.3). Catalysed by dethiobiotin synthetase: bioD (FR932_07760).
(5) Dethiobiotin <=> Biotin. Dethiobiotin + Sulfur donor + 2 S-Adenosyl-L-methionine + 2 e- + 2 H+ <=> Biotin + 2 L-Methionine + 2 5'-Deoxyadenosine (R01078, EC 2.8.1.6). Catalysed by biotin synthase: bioB (FR932_07775).

## Molybdenum cofactor biosynthesis, GTP => molybdenum cofactor (module M00880, complete in this genome)
(1) GTP <=> (8S)-3',8-Cyclo-7,8-dihydroguanosine 5'-triphosphate. GTP + S-Adenosyl-L-methionine + Reduced acceptor <=> (8S)-3',8-Cyclo-7,8-dihydroguanosine 5'-triphosphate + 5'-Deoxyadenosine + L-Methionine + Acceptor (R09394, EC 4.1.99.22). Catalysed by GTP 3',8-cyclase: moaA (FR932_07585).
(2) (8S)-3',8-Cyclo-7,8-dihydroguanosine 5'-triphosphate <=> Precursor Z. (8S)-3',8-Cyclo-7,8-dihydroguanosine 5'-triphosphate + H2O <=> Precursor Z + Diphosphate (R11372, EC 4.6.1.17). Catalysed by cyclic pyranopterin monophosphate synthase: moaC (FR932_07540).
(3) Precursor Z <=> Molybdopterin. Precursor Z + 2 Thiocarboxy-[sulfur-carrier protein] <=> Molybdopterin + 2 Sulfur-carrier protein (R09395, EC 2.8.1.12). Catalysed by molybdopterin synthase catalytic subunit: moaE (FR932_07530).
(4) Molybdopterin <=> Adenylated molybdopterin. ATP + Molybdopterin <=> Diphosphate + Adenylated molybdopterin (R09726, EC 2.7.7.75). Catalysed by molybdopterin adenylyltransferase: moaB (FR932_07545); molybdopterin adenylyltransferase: FR932_06105.
(5) Adenylated molybdopterin <=> Molybdoenzyme molybdenum cofactor. Adenylated molybdopterin + Molybdate <=> Molybdoenzyme molybdenum cofactor + AMP + H2O (R09735, EC 2.10.1.1). Catalysed by molybdopterin molybdotransferase: moeA (FR932_04440), FR932_13980.

## Adenine ribonucleotide biosynthesis, IMP => ADP,ATP (module M00049, complete in this genome)
(1) IMP <=> N6-(1,2-Dicarboxyethyl)-AMP. GTP + IMP + L-Aspartate <=> GDP + Orthophosphate + N6-(1,2-Dicarboxyethyl)-AMP (R01135, EC 6.3.4.4). Catalysed by adenylosuccinate synthase: FR932_15100.
(2) N6-(1,2-Dicarboxyethyl)-AMP <=> AMP. N6-(1,2-Dicarboxyethyl)-AMP <=> Fumarate + AMP (R01083, EC 4.3.2.2). Catalysed by adenylosuccinate lyase: purB (FR932_02185).
(3) AMP <=> ADP. ATP + AMP <=> 2 ADP (R00127, EC 2.7.4.3). Catalysed by adenylate kinase: FR932_04470.
(4) ADP <=> ATP. ATP + NDP <=> ADP + Nucleoside triphosphate (R00331, EC 2.7.4.6). Catalysed by nucleoside-diphosphate kinase: FR932_14300.

## CMP-KDO biosynthesis, ribulose-5P => CMP-KDO (module M00063, complete in this genome)
(1) D-Ribulose 5-phosphate <=> D-Arabinose 5-phosphate. D-Arabinose 5-phosphate <=> D-Ribulose 5-phosphate (R01530, EC 5.3.1.13). Catalysed by arabinose-5-phosphate isomerase: FR932_19060.
(2) D-Arabinose 5-phosphate <=> 3-Deoxy-D-manno-octulosonate 8-phosphate. 3-Deoxy-D-manno-octulosonate 8-phosphate + Orthophosphate <=> Phosphoenolpyruvate + D-Arabinose 5-phosphate + H2O (R03254, EC 2.5.1.55). Catalysed by 2-dehydro-3-deoxyphosphooctonate aldolase (KDO 8-P synthase): kdsA (FR932_20665).
(3) 3-Deoxy-D-manno-octulosonate 8-phosphate <=> 3-Deoxy-D-manno-octulosonate. 3-Deoxy-D-manno-octulosonate 8-phosphate + H2O <=> 3-Deoxy-D-manno-octulosonate + Orthophosphate (R03350, EC 3.1.3.45). Catalysed by 3-deoxy-D-manno-octulosonate 8-phosphate phosphatase (KDO 8-P phosphatase): kdsC (FR932_19055).
(4) 3-Deoxy-D-manno-octulosonate <=> CMP-3-deoxy-D-manno-octulosonate. CTP + 3-Deoxy-D-manno-octulosonate <=> Diphosphate + CMP-3-deoxy-D-manno-octulosonate (R03351, EC 2.7.7.38). Catalysed by 3-deoxy-manno-octulosonate cytidylyltransferase (CMP-KDO synthetase): kdsB (FR932_07720).

## C1-unit interconversion, prokaryotes (module M00140, complete in this genome)
(1) Tetrahydrofolate <=> 5,10-Methylenetetrahydrofolate. 5,10-Methylenetetrahydrofolate + Glycine + H2O <=> Tetrahydrofolate + L-Serine (R00945, EC 2.1.2.1). Catalysed by glycine hydroxymethyltransferase: FR932_21350.
(2) 5,10-Methylenetetrahydrofolate <=> 5,10-Methenyltetrahydrofolate. 5,10-Methylenetetrahydrofolate + NADP+ <=> 5,10-Methenyltetrahydrofolate + NADPH (R01220, EC 1.5.1.5). Catalysed by methylenetetrahydrofolate dehydrogenase (NADP+) / methenyltetrahydrofolate cyclohydrolase: folD (FR932_03395).
(3) 5,10-Methenyltetrahydrofolate <=> 10-Formyltetrahydrofolate. 5,10-Methenyltetrahydrofolate + H2O <=> 10-Formyltetrahydrofolate + H+ (R01655, EC 3.5.4.9). Catalysed by methylenetetrahydrofolate dehydrogenase (NADP+) / methenyltetrahydrofolate cyclohydrolase: folD.
(4) 10-Formyltetrahydrofolate <=> Tetrahydrofolate. Tetrahydrofolate + Formate + ATP <=> ADP + Orthophosphate + 10-Formyltetrahydrofolate (R00943, EC 6.3.4.3). Catalysed by formate--tetrahydrofolate ligase: FR932_11310.

## Histidine degradation, histidine => N-formiminoglutamate => glutamate (module M00045, complete in this genome)
(1) L-Histidine <=> Urocanate. L-Histidine <=> Urocanate + Ammonia (R01168, EC 4.3.1.3). Catalysed by histidine ammonia-lyase: FR932_03740, hutH (FR932_09430).
(2) Urocanate <=> 4-Imidazolone-5-propanoate. 4-Imidazolone-5-propanoate <=> Urocanate + H2O (R02914, EC 4.2.1.49). Catalysed by urocanate hydratase: FR932_09425.
(3) 4-Imidazolone-5-propanoate <=> N-Formimino-L-glutamate. 4-Imidazolone-5-propanoate + H2O <=> N-Formimino-L-glutamate (R02288, EC 3.5.2.7). Catalysed by imidazolonepropionase: FR932_09415.
(4) N-Formimino-L-glutamate <=> N-Formyl-L-glutamate. Reaction R02286.
(5) N-Formyl-L-glutamate <=> L-Glutamate. Reaction R00525.
* Alternative to steps 4-5: N-Formimino-L-glutamate <=> L-Glutamate. N-Formimino-L-glutamate + H2O <=> L-Glutamate + Formamide (R02285, EC 3.5.3.8). Catalysed by formiminoglutamase: FR932_04220, FR932_09420.

## Assimilatory sulfate reduction, sulfate => H2S (module M00176, complete in this genome)
(1) Sulfate <=> Adenylyl sulfate. ATP + Sulfate <=> Diphosphate + Adenylyl sulfate (R00529, EC 2.7.7.4). Catalysed by sulfate adenylyltransferase subunit 1: cysN (FR932_14525); sulfate adenylyltransferase subunit 2: cysD (FR932_14530).
(2) Adenylyl sulfate <=> 3'-Phosphoadenylyl sulfate. ATP + Adenylyl sulfate <=> ADP + 3'-Phosphoadenylyl sulfate (R00509, EC 2.7.1.25). Catalysed by adenylylsulfate kinase: cysC (FR932_14515).
(3) 3'-Phosphoadenylyl sulfate <=> Sulfite. Thioredoxin + 3'-Phosphoadenylyl sulfate <=> Thioredoxin disulfide + Sulfite + Adenosine 3',5'-bisphosphate (R02021, EC 1.8.4.8). Catalysed by phosphoadenosine phosphosulfate reductase: FR932_14760.
(4) Sulfite <=> Hydrogen sulfide. Hydrogen sulfide + 3 NADP+ + 3 H2O <=> Sulfite + 3 NADPH + 3 H+ (R00858, EC 1.8.1.2). Catalysed by sulfite reductase (NADPH) flavoprotein alpha-component: FR932_14770; sulfite reductase (NADPH) hemoprotein beta-component: cysI (FR932_14765).

## Isoleucine biosynthesis, pyruvate => 2-oxobutanoate (module M00535, complete in this genome)
(1) Pyruvate <=> (R)-2-Methylmalate. Acetyl-CoA + Pyruvate + H2O <=> (R)-2-Methylmalate + CoA (R07399, EC 2.3.3.21). Catalysed by (R)-citramalate synthase: FR932_05050.
(2) (R)-2-Methylmalate <=> 2-Methylmaleate. (R)-2-Methylmalate <=> 2-Methylmaleate + H2O (R03896, EC 4.2.1.35). Catalysed by 3-isopropylmalate/(R)-2-methylmalate dehydratase large subunit: leuC (FR932_05060); 3-isopropylmalate/(R)-2-methylmalate dehydratase small subunit: leuD (FR932_05055).
(3) 2-Methylmaleate <=> D-erythro-3-Methylmalate. 2-Methylmaleate + H2O <=> D-erythro-3-Methylmalate (R03898, EC 4.2.1.35). Catalysed by 3-isopropylmalate/(R)-2-methylmalate dehydratase large subunit: leuC; 3-isopropylmalate/(R)-2-methylmalate dehydratase small subunit: leuD.
(4) D-erythro-3-Methylmalate <=> 2-Oxobutanoate. 2-Oxobutanoate + CO2 + NADH + H+ <=> D-erythro-3-Methylmalate + NAD+ (R00994, EC 1.1.1.85). Catalysed by 3-isopropylmalate dehydrogenase: leuB (FR932_14815).

## Glycine cleavage system (module M00621, complete in this genome)
(1) Glycine + Lipoylprotein <=> [Protein]-S8-aminomethyldihydrolipoyllysine + CO2 (R03425, EC 1.4.4.2). Catalysed by glycine cleavage system P protein (glycine dehydrogenase): gcvP (FR932_13550).
(2) [Protein]-S8-aminomethyldihydrolipoyllysine + Tetrahydrofolate <=> Dihydrolipoylprotein + 5,10-Methylenetetrahydrofolate + Ammonia (R04125, EC 2.1.2.10). Catalysed by glycine cleavage system T protein (aminomethyltransferase): gcvT (FR932_13560).
(3) Dihydrolipoylprotein <=> Lipoylprotein. Dihydrolipoylprotein + NAD+ <=> Lipoylprotein + NADH + H+ (R03815, EC 1.8.1.4). Catalysed by dihydrolipoyl dehydrogenase: FR932_05400, FR932_11740, lpdA.
(4) From the substrate of step 2: Glycine + Tetrahydrofolate <=> Ammonia + 5,10-Methylenetetrahydrofolate. Glycine + Tetrahydrofolate + NAD+ <=> 5,10-Methylenetetrahydrofolate + Ammonia + CO2 + NADH + H+ (R01221, EC 1.4.1.27). Catalysed by glycine cleavage system P protein (glycine dehydrogenase): gcvP; dihydrolipoyl dehydrogenase: FR932_05400, FR932_11740, lpdA; glycine cleavage system T protein (aminomethyltransferase): gcvT; glycine cleavage system H protein: gcvH (FR932_13555).

## Galactose degradation, Leloir pathway, galactose => alpha-D-glucose-1P (module M00632, complete in this genome)
(1) D-Galactose <=> alpha-D-Galactose (R10619, EC 5.1.3.3). Catalysed by aldose 1-epimerase: galM (FR932_12560).
(2) alpha-D-Galactose <=> alpha-D-Galactose 1-phosphate. ATP + alpha-D-Galactose <=> ADP + alpha-D-Galactose 1-phosphate (R01092, EC 2.7.1.6). Catalysed by galactokinase: galK (FR932_12565).
(3) alpha-D-Galactose 1-phosphate + UDP-glucose <=> UDP-alpha-D-galactose + D-Glucose 1-phosphate. UDP-glucose + alpha-D-Galactose 1-phosphate <=> D-Glucose 1-phosphate + UDP-alpha-D-galactose (R00955, EC 2.7.7.12). Catalysed by UDPglucose--hexose-1-phosphate uridylyltransferase: FR932_12570.
(4) UDP-alpha-D-galactose <=> UDP-glucose. UDP-glucose <=> UDP-alpha-D-galactose (R00291, EC 5.1.3.2). Catalysed by UDP-glucose 4-epimerase: galE (FR932_12575), galE (FR932_21225).

## Dissimilatory nitrate reduction, nitrate => ammonia (module M00530, complete in this genome)
(1) Nitrate <=> Nitrite. Nitrite + Acceptor + H2O <=> Nitrate + Reduced acceptor (R00798, EC 1.7.99.-). Catalysed by nitrate reductase (cytochrome): napA (FR932_07570). Alternatively: 2 Ferrocytochrome + Nitrate <=> 2 Ferricytochrome + Nitrite + H2O (R03071, EC 1.9.6.1). Catalysed by nitrate reductase (cytochrome): napA.
(2) Nitrite <=> Ammonia. Ammonia + 3 NAD+ + 2 H2O <=> Nitrite + 3 NADH + 3 H+ (R00787, EC 1.7.1.15). Catalysed by nitrite reductase (NADH) large subunit: FR932_05760, nirB (FR932_19525); nitrite reductase (NADH) small subunit: nirD (FR932_05765), nirD (FR932_19520). Alternatively: Ammonia + 2 H2O + 6 Ferricytochrome c <=> Nitrite + 6 Ferrocytochrome c + 6 H+ (R05712, EC 1.7.2.2). Catalysed by nitrite reductase (cytochrome c-552): nrfA (FR932_05415).

## Leucine biosynthesis, 2-oxoisovalerate => 2-oxoisocaproate (module M00432, complete in this genome)
(1) 3-Methyl-2-oxobutanoic acid + Acetyl-CoA <=> alpha-Isopropylmalate. alpha-Isopropylmalate + CoA <=> Acetyl-CoA + 3-Methyl-2-oxobutanoic acid + H2O (R01213, EC 2.3.3.13). Catalysed by 2-isopropylmalate synthase: leuA (FR932_14810), leuA (FR932_17650).
(2) alpha-Isopropylmalate => (2R,3S)-3-Isopropylmalate. alpha-Isopropylmalate <=> 2-Isopropylmaleate + H2O (R03968, EC 4.2.1.33). Catalysed by 3-isopropylmalate/(R)-2-methylmalate dehydratase large subunit: leuC; 3-isopropylmalate/(R)-2-methylmalate dehydratase small subunit: leuD. Then: (2R,3S)-3-Isopropylmalate <=> 2-Isopropylmaleate + H2O (R04001, EC 4.2.1.33). Catalysed by 3-isopropylmalate/(R)-2-methylmalate dehydratase large subunit: leuC; 3-isopropylmalate/(R)-2-methylmalate dehydratase small subunit: leuD.
(3) (2R,3S)-3-Isopropylmalate <=> 4-Methyl-2-oxopentanoate. (2R,3S)-3-Isopropylmalate + NAD+ <=> (2S)-2-Isopropyl-3-oxosuccinate + NADH + H+ (R04426, EC 1.1.1.85). Catalysed by 3-isopropylmalate dehydrogenase: leuB. Then: 4-Methyl-2-oxopentanoate + CO2 <=> (2S)-2-Isopropyl-3-oxosuccinate (R01652). Non-enzymatic.

## Fatty acid biosynthesis, initiation (module M00082, complete in this genome)
(1) Acetyl-CoA <=> Malonyl-CoA. ATP + Acetyl-CoA + HCO3- <=> ADP + Orthophosphate + Malonyl-CoA (R00742, EC 6.4.1.2). Catalysed by acetyl-CoA carboxylase, biotin carboxylase subunit: accC (FR932_15915); acetyl-CoA carboxylase carboxyl transferase subunit alpha: accA (FR932_20855); acetyl-CoA carboxylase carboxyl transferase subunit beta: FR932_03350; acetyl-CoA carboxylase biotin carboxyl carrier protein: FR932_15910.
(2) Malonyl-CoA <=> Malonyl-[acyl-carrier protein]. Malonyl-CoA + Acyl-carrier protein <=> CoA + Malonyl-[acyl-carrier protein] (R01626, EC 2.3.1.39). Catalysed by [acyl-carrier-protein] S-malonyltransferase: fabD (FR932_06305).
(3) From the substrate of step 1: Acetyl-CoA <=> Acetyl-[acyl-carrier protein]. Reaction R01624.
(4) Acetyl-[acyl-carrier protein] + Malonyl-[acyl-carrier protein] <=> Acetoacetyl-[acp]. Reaction R04355 (fabB, FR932_03765, FR932_03780, fabF), as in step 1 of module M00083.
* Alternative to steps 3-4: Acetyl-CoA + Malonyl-[acyl-carrier protein] <=> Acetoacetyl-[acp]. Acetyl-CoA + Malonyl-[acyl-carrier protein] <=> Acetoacetyl-[acp] + CoA + CO2 (R10707, EC 2.3.1.180). Catalysed by 3-oxoacyl-[acyl-carrier-protein] synthase III: FR932_01055; acetoacetyl-[acyl-carrier protein] synthase: FR932_17945.

## dTDP-L-Rha biosynthesis, Glc-1P => dTDP-L-Rha (module M00793, complete in this genome)
(1) D-Glucose 1-phosphate <=> dTDP-glucose. dTTP + D-Glucose 1-phosphate <=> Diphosphate + dTDP-glucose (R02328, EC 2.7.7.24). Catalysed by glucose-1-phosphate thymidylyltransferase: rfbA (FR932_09085).
(2) dTDP-glucose <=> dTDP-4-oxo-6-deoxy-D-glucose. dTDP-glucose <=> dTDP-4-oxo-6-deoxy-D-glucose + H2O (R06513, EC 4.2.1.46). Catalysed by dTDP-glucose 4,6-dehydratase: rfbB (FR932_09090).
(3) dTDP-4-oxo-6-deoxy-D-glucose <=> dTDP-4-dehydro-beta-L-rhamnose (R06514, EC 5.1.3.13). Catalysed by dTDP-4-dehydrorhamnose 3,5-epimerase: rfbC (FR932_09080).
(4) dTDP-4-dehydro-beta-L-rhamnose <=> dTDP-L-rhamnose. dTDP-L-rhamnose + NADP+ <=> dTDP-4-dehydro-beta-L-rhamnose + NADPH + H+ (R02777, EC 1.1.1.133). Catalysed by dTDP-4-dehydrorhamnose reductase: rfbD (FR932_09075).

## Glycogen biosynthesis, glucose-1P => glycogen/starch (module M00854, complete in this genome)
(1) D-Glucose 1-phosphate <=> UDP-glucose. UTP + D-Glucose 1-phosphate <=> Diphosphate + UDP-glucose (R00289, EC 2.7.7.9). Catalysed by UTP--glucose-1-phosphate uridylyltransferase: galU (FR932_21220), galU (FR932_21340).
(2) UDP-glucose <=> Amylose. Reaction R00292.
(3) From the substrate of step 1: D-Glucose 1-phosphate <=> ADP-glucose. ATP + D-Glucose 1-phosphate <=> Diphosphate + ADP-glucose (R00948, EC 2.7.7.27). Catalysed by glucose-1-phosphate adenylyltransferase: glgC (FR932_05720), glgC (FR932_08470).
(4) ADP-glucose <=> Amylose. ADP-glucose + Amylose <=> ADP + Amylose (R02421, EC 2.4.1.21). Catalysed by starch synthase: FR932_05715.
(5) Amylose <=> Starch (R02110, EC 2.4.1.18). Catalysed by 1,4-alpha-glucan branching enzyme: glgB (FR932_02465), glgB (FR932_05730).

## Lipoic acid biosynthesis, plants and bacteria, octanoyl-ACP => dihydrolipoyl-E2/H (module M00881, complete in this genome)
(1) Octanoyl-[acp] <=> [Lipoyl-carrier protein E2]-N6-octanoyl-L-lysine. Octanoyl-[acp] + Lipoyl-carrier protein E2 <=> [Lipoyl-carrier protein E2]-N6-octanoyl-L-lysine + Acyl-carrier protein (R12427, EC 2.3.1.181). Catalysed by lipoyl(octanoyl) transferase: lipB (FR932_14710).
(2) [Lipoyl-carrier protein E2]-N6-octanoyl-L-lysine <=> Enzyme N6-(dihydrolipoyl)lysine. [Lipoyl-carrier protein E2]-N6-octanoyl-L-lysine + [Fe-S] cluster scaffold protein carrying a [4Fe-4S]2+ cluster + 2 S-Adenosyl-L-methionine + 2 Reduced [2Fe-2S] ferredoxin + 8 H+ <=> Enzyme N6-(dihydrolipoyl)lysine + [Fe-S] cluster scaffold protein + 2 Hydrogen sulfide + 4 Fe2+ + 2 L-Methionine + 2 5'-Deoxyadenosine + 2 Oxidized [2Fe-2S] ferredoxin (R12423, EC 2.8.1.8). Catalysed by lipoyl synthase: lipA (FR932_14715).
